One subsystem of BiGGr 562_58213, a genome-scale metabolic model of Escherichia coli (genome 562.58213): 8 reactions and 9 genes.
The model file names no subsystems; reactions are grouped by the subsystem or pathway that their identifiers have in BiGG, VMH, KEGG or MetaCyc, so a group may be only a fragment of its pathway.

- water + L-histidinol(1+) + 2 NAD(1-) => 3 hydron + L-histidine zwitterion + 2 NADH(2-) in the cytosol. histidinol dehydrogenase (EC 1.1.1.23), encoded by KAMOBLFA_01713. Rhea 20641.
- ATP(4-) + D-ribofuranose 5-phosphate(2-) <=> adenosine 5'-monophosphate(2-) + hydron + 5-O-phosphonato-alpha-D-ribofuranosyl diphosphate(5-) in the cytosol. phosphoribosylpyrophosphate synthetase (EC 2.7.6.1), encoded by KAMOBLFA_02472. Rhea 15609.
- ATP(4-) + 5-O-phosphonato-alpha-D-ribofuranosyl diphosphate(5-) => diphosphate(3-) + 1-(5-phospho-beta-D-ribosyl)-ATP(6-) in the cytosol. ATP phosphoribosyltransferase (EC 2.4.2.17), encoded by KAMOBLFA_01714. Rhea 18473.
- water + 1-(5-phospho-beta-D-ribosyl)-ATP(6-) => hydron + diphosphate(3-) + 1-(5-phosphonato-beta-D-ribosyl)-5'-AMP(4-) in the cytosol. phosphoribosyl-ATP pyrophosphatase (EC 3.6.1.31), encoded by KAMOBLFA_01707. Rhea 22828.
- 1-(5-phospho-beta-D-ribosyl)-5-[(5-phospho-beta-D-ribosylamino)methylideneamino]imidazole-4-carboxamide(4-) <=> 5-[(5-phospho-1-deoxy-D-ribulos-1-ylimino)methylamino]-1-(5-phospho-beta-D-ribosyl)imidazole-4-carboxamide(4-) in the cytosol. 1-(5-phosphoribosyl)-5-[(5-phosphoribosylamino)methylideneamino)imidazole-4-carboxamide isomerase (EC 5.3.1.16), encoded by KAMOBLFA_01709. Rhea 15469.
- L-glutamine + 5-[(5-phospho-1-deoxy-D-ribulos-1-ylimino)methylamino]-1-(5-phospho-beta-D-ribosyl)imidazole-4-carboxamide(4-) => 5-amino-1-(5-phospho-D-ribosyl)imidazole-4-carboxamide(2-) + D-erythro-1-(imidazol-4-yl)glycerol 3-phosphate(2-) + L-glutamate(1-) + hydron in the cytosol. Imidazole-glycerol-3-phosphate synthase (EC 2.4.2.-, 4.1.3.-, 4.3.2.), encoded by KAMOBLFA_01710 and KAMOBLFA_01708. Rhea 24793.
- D-erythro-1-(imidazol-4-yl)glycerol 3-phosphate(2-) => water + 3-(imidazol-4-yl)-2-oxopropyl phosphate(2-) in the cytosol. imidazoleglycerol-phosphate dehydratase (EC 4.2.1.19), encoded by KAMOBLFA_01711. Rhea 11040.
- L-glutamate(1-) + 3-(imidazol-4-yl)-2-oxopropyl phosphate(2-) => 2-oxoglutarate(2-) + L-histidinol phosphate(1-) in the cytosol. histidinol-phosphate transaminase (EC 2.6.1.9), encoded by KAMOBLFA_01712. Rhea 23744.

Subsystem: Histidine metabolism